Methane metabolism in Enterococcus durans
Subsystem of 53345.74 (emmamglass/PATHGENN), a genome-scale metabolic model of Enterococcus durans. It holds 7 reactions and 10 genes.
The model file names no subsystems; reactions are grouped by the subsystem or pathway that their identifiers have in BiGG, VMH, KEGG or MetaCyc, so a group may be only a fragment of its pathway.
Gene identifiers with a prefix, such as edu:LIU_01040, appear to be sequence matches in KEGG and can belong to other species.

- Glyceraldehyde3-phosphate + Glycerone-phosphate <=> D-fructose-1,6-bisphosphate in the cytosol. Fructose-Bisphosphate Aldolase, Putative (EC 4.1.2.13), encoded by edu:LIU_01040 or edu:LIU_01035 or edu:LIU_11785.
- D-fructose-1,6-bisphosphate + H2O <=> D-fructose-6-phosphate + Phosphate in the cytosol. Fructose-1,6-Bisphosphatase, Putative / D-Fructose-1,6-Bisphosphate 1-Phosphohydrolase, Putative / Fbpase, Putative (EC 3.1.3.11), encoded by edu:LIU_11320.
- D-arabino-6-Phospho-hex-3-ulose <=> D-fructose-6-phosphate in the cytosol. D-Arabino-Hex-3-Ulose-6-Phosphate Isomerase (EC 5.3.1.27), encoded by mcub:MCBB_0119.
- ATP + D-fructose-6-phosphate <=> ADP + H+ + D-fructose-1,6-bisphosphate in the cytosol. Phosphofructokinase (EC 2.7.1.11), encoded by edu:LIU_05945.
- H4MPT + L-Serine <=> 5,10-Methylenetetrahydromethanopterin + H2O + Glycine in the cytosol. 5,10-methylenetetrahydromethanopterin:glycine hydroxymethyltransferase (EC 2.1.2.-, 2.1.2.1), encoded by edu:LIU_04170 or aji:C0Z10_10315.
- 7,8-didemethyl-8-hydroxy-5-deazariboflavin + lactyl-(2)-diphospho-(5')-guanosine => 10-[(2S,3S,4R)-5-{[(1S)-1-carboxylatoethyl phosphonato]oxy}-2,3,4-trihydroxypentyl]-8-hydroxy- 2,4-dioxo-2H,3H,4H,10H-pyrimido[4,5-b]quinolin-3-ide + H+ + GMP in the cytosol. (2S)-Lactyl-2-Diphospho-5'-Guanosine:7,8-Didemethyl-8-Hydroxy-5-Deazariboflavin Lactylphosphotransferase (EC 2.7.8.28), encoded by msi:Msm_0974.
- S-(Hydroxymethyl)glutathione + NAD <=> S-Formylglutathione + NADH + H+ in the cytosol. RXN-2962 (EC 1.-.-.-, 1.1.1.284), encoded by efc:EFAU004_00331.

Genes: edu:LIU_11320, edu:LIU_01040, edu:LIU_01035, edu:LIU_11785, edu:LIU_04170, aji:C0Z10_10315, mcub:MCBB_0119, edu:LIU_05945, msi:Msm_0974, efc:EFAU004_00331